Biosynthesis of vancomycin group antibiotics in Leptospira interrogans serogroup Icterohaemorrhagiae serovar copenhageni (strain Fiocruz L1-130)
Subsystem of Path2Models BMID000000140361, a genome-scale metabolic model of Leptospira interrogans serogroup Icterohaemorrhagiae serovar copenhageni (strain Fiocruz L1-130). It holds 1 reaction and 3 genes.
The model assigns no subsystems; reactions are grouped by the KEGG pathway of their KEGG reaction, so a group may be only a fragment of its pathway. Arrows are two-way because the pipeline did not curate directions.

1. dTDPglucose 4,6-hydro-lyase (MNXR5009_i), EC 4.2.1.46
   H2O + dTDP-4-dehydro-6-deoxy-alpha-D-glucose ⇌ dTDP-alpha-D-glucose  (intracellular)
   Genes: rfbB [LIC12124] or MetaCyc_GHQI_45_MONOMER or MetaCyc_GHQI_2116_MONOMER